AGORA2 Erysipelotrichaceae bacterium sp 3 1 53: Fatty acid synthesis
Organism: Erysipelotrichaceae bacterium sp 3 1 53
81 reactions and 11 genes.

reaction | equation | compartment | EC | gene rule | PMID
3-oxoacyl-[acyl-carrier-protein] synthase (n-C10:0) | proton + Malonyl-[acyl-carrier protein] + Octanoyl-ACP (n-C8:0ACP) → 3-Oxodecanoyl-[acyl-carrier protein] + acyl carrier protein + Carbon dioxide | cytosol | 2.3.1.41 | 658659.3.peg.1663 and 658659.3.peg.1668 | -
3-oxoacyl-[acyl-carrier-protein] reductase (n-C10:0) | 3-Oxodecanoyl-[acyl-carrier protein] + proton + Nicotinamide adenine dinucleotide phosphate - reduced ⇌ (R)-3-Hydroxydecanoyl-[acyl-carrier protein] + Nicotinamide adenine dinucleotide phosphate | cytosol | 1.1.1.100 | (658659.3.peg.1667 and 658659.3.peg.2395) or 658659.3.peg.1768 or 658659.3.peg.2207 or 658659.3.peg.2777 or 658659.3.peg.3580 or 658659.3.peg.535 | -
3-hydroxyacyl-[acyl-carrier-protein] dehydratase (n-C10:0) | (R)-3-Hydroxydecanoyl-[acyl-carrier protein] → Water + trans-Dec-2-enoyl-[acyl-carrier protein] | cytosol | 4.2.1.59 | 658659.3.peg.1669 | -
10-methyl-undecanoyl-ACPmalonyl-[acyl-carrier-protein] C-acyltransferase (decarboxylating) | 10-methyl-undecanoyl-ACP + proton + Malonyl-[acyl-carrier protein] → 12-methyl-3-oxo-tridecanoyl-ACP + acyl carrier protein + Carbon dioxide | cytosol | 2.3.1.41 | 658659.3.peg.1663 and 658659.3.peg.1668 | -
12-methyl-3-oxo-tridecanoyl-ACPNADP+ oxidoreductase | 12-methyl-3-oxo-tridecanoyl-ACP + proton + Nicotinamide adenine dinucleotide phosphate - reduced ⇌ 12-methyl-3-hydroxy-tridecanoyl-ACP + Nicotinamide adenine dinucleotide phosphate | cytosol | 1.1.1.100 | (658659.3.peg.1667 and 658659.3.peg.2395) or 658659.3.peg.1768 or 658659.3.peg.2207 or 658659.3.peg.2777 or 658659.3.peg.3580 or 658659.3.peg.535 | -
12-methyl-3-hydroxy-tridecanoyl-ACP hydro-lyase | 12-methyl-3-hydroxy-tridecanoyl-ACP → 12-methyl-trans-tridec-2-enoyl-ACP + Water | cytosol | 4.2.1.59 | 658659.3.peg.1669 | -
10-methyl-dodecanoyl-ACPmalonyl-[acyl-carrier-protein] C-acyltransferase (decarboxylating) | 10-methyl-dodecanoyl-ACP + proton + Malonyl-[acyl-carrier protein] → 12-methyl-3-oxo-tetra-decanoyl-ACP + acyl carrier protein + Carbon dioxide | cytosol | 2.3.1.41 | 658659.3.peg.1663 and 658659.3.peg.1668 | -
12-methyl-3-oxo-tetra-decanoyl-ACPNADP+ oxidoreductase | 12-methyl-3-oxo-tetra-decanoyl-ACP + proton + Nicotinamide adenine dinucleotide phosphate - reduced ⇌ 12-methyl-3-hydroxy-tetra-decanoyl-ACP + Nicotinamide adenine dinucleotide phosphate | cytosol | 1.1.1.100 | (658659.3.peg.1667 and 658659.3.peg.2395) or 658659.3.peg.1768 or 658659.3.peg.2207 or 658659.3.peg.2777 or 658659.3.peg.3580 or 658659.3.peg.535 | -
12-methyl-3-hydroxy-tetra-decanoyl-ACP hydro-lyase | 12-methyl-3-hydroxy-tetra-decanoyl-ACP → 12-methyl-trans-tetra-dec-2-enoyl-ACP + Water | cytosol | 4.2.1.59 | 658659.3.peg.1669 | -
11-methyl-dodecanoyl-ACPmalonyl-[acyl-carrier-protein] C-acyltransferase (decarboxylating) | 11-methyl-dodecanoyl-ACP + proton + Malonyl-[acyl-carrier protein] → 13-methyl-3-oxo-tetra-decanoyl-ACP + acyl carrier protein + Carbon dioxide | cytosol | 2.3.1.41 | 658659.3.peg.1663 and 658659.3.peg.1668 | -
13-methyl-3-oxo-tetra-decanoyl-ACPNADP+ oxidoreductase | 13-methyl-3-oxo-tetra-decanoyl-ACP + proton + Nicotinamide adenine dinucleotide phosphate - reduced ⇌ 13-methyl-3-hydroxy-tetra-decanoyl-ACP + Nicotinamide adenine dinucleotide phosphate | cytosol | 1.1.1.100 | (658659.3.peg.1667 and 658659.3.peg.2395) or 658659.3.peg.1768 or 658659.3.peg.2207 or 658659.3.peg.2777 or 658659.3.peg.3580 or 658659.3.peg.535 | -
13-methyl-3-hydroxy-tetra-decanoyl-ACP hydro-lyase | 13-methyl-3-hydroxy-tetra-decanoyl-ACP → 13-methyl-trans-tetra-dec-2-enoyl-ACP + Water | cytosol | 4.2.1.59 | 658659.3.peg.1669 | -
3-oxoacyl-[acyl-carrier-protein] synthase (n-C12:0) | Decanoyl-ACP (n-C10:0ACP) + proton + Malonyl-[acyl-carrier protein] → 3-Oxododecanoyl-[acyl-carrier protein] + acyl carrier protein + Carbon dioxide | cytosol | 2.3.1.41 | 658659.3.peg.1663 and 658659.3.peg.1668 | -
3-oxoacyl-[acyl-carrier-protein] reductase (n-C12:0) | 3-Oxododecanoyl-[acyl-carrier protein] + proton + Nicotinamide adenine dinucleotide phosphate - reduced ⇌ (R)-3-Hydroxydodecanoyl-[acyl-carrier protein] + Nicotinamide adenine dinucleotide phosphate | cytosol | 1.1.1.100 | (658659.3.peg.1667 and 658659.3.peg.2395) or 658659.3.peg.1768 or 658659.3.peg.2207 or 658659.3.peg.2777 or 658659.3.peg.3580 or 658659.3.peg.535 | -
3-hydroxyacyl-[acyl-carrier-protein] dehydratase (n-C12:0) | (R)-3-Hydroxydodecanoyl-[acyl-carrier protein] → Water + trans-Dodec-2-enoyl-[acyl-carrier protein] | cytosol | 4.2.1.59 | 658659.3.peg.1669 | -
12-methyl-tridecanoyl-ACPmalonyl-[acyl-carrier-protein] C-acyltransferase (decarboxylating) | 12-methyl-tridecanoyl-ACP + proton + Malonyl-[acyl-carrier protein] → 14-methyl-3-oxo-pentadecanoyl-ACP + acyl carrier protein + Carbon dioxide | cytosol | 2.3.1.41 | 658659.3.peg.1663 and 658659.3.peg.1668 | -
14-methyl-3-oxo-pentadecanoyl-ACPNADP+ oxidoreductase | 14-methyl-3-oxo-pentadecanoyl-ACP + proton + Nicotinamide adenine dinucleotide phosphate - reduced ⇌ 14-methyl-3-hydroxy-pentadecanoyl-ACP + Nicotinamide adenine dinucleotide phosphate | cytosol | 1.1.1.100 | (658659.3.peg.1667 and 658659.3.peg.2395) or 658659.3.peg.1768 or 658659.3.peg.2207 or 658659.3.peg.2777 or 658659.3.peg.3580 or 658659.3.peg.535 | -
14-methyl-3-hydroxy-pentadecanoyl-ACP hydro-lyase | 14-methyl-3-hydroxy-pentadecanoyl-ACP → 14-methyl-trans-pentadec-2-enoyl-ACP + Water | cytosol | 4.2.1.59 | 658659.3.peg.1669 | -
12-methyl-tetra-decanoyl-ACPmalonyl-[acyl-carrier-protein] C-acyltransferase (decarboxylating) | 12-methyl-tetra-decanoyl-ACP + proton + Malonyl-[acyl-carrier protein] → 14-methyl-3-oxo-hexa-decanoyl-ACP + acyl carrier protein + Carbon dioxide | cytosol | 2.3.1.41 | 658659.3.peg.1663 and 658659.3.peg.1668 | -
14-methyl-3-oxo-hexa-decanoyl-ACPNADP+ oxidoreductase | 14-methyl-3-oxo-hexa-decanoyl-ACP + proton + Nicotinamide adenine dinucleotide phosphate - reduced ⇌ 14-methyl-3-hydroxy-hexa-decanoyl-ACP + Nicotinamide adenine dinucleotide phosphate | cytosol | 1.1.1.100 | (658659.3.peg.1667 and 658659.3.peg.2395) or 658659.3.peg.1768 or 658659.3.peg.2207 or 658659.3.peg.2777 or 658659.3.peg.3580 or 658659.3.peg.535 | -
14-methyl-3-hydroxy-hexa-decanoyl-ACP hydro-lyase | 14-methyl-3-hydroxy-hexa-decanoyl-ACP → 14-methyl-trans-hexa-dec-2-enoyl-ACP + Water | cytosol | 4.2.1.59 | 658659.3.peg.1669 | -
13-methyl-tetra-decanoyl-ACPmalonyl-[acyl-carrier-protein] C-acyltransferase (decarboxylating) | 13-methyl-tetra-decanoyl-ACP + proton + Malonyl-[acyl-carrier protein] → 15-methyl-3-oxo-hexa-decanoyl-ACP + acyl carrier protein + Carbon dioxide | cytosol | 2.3.1.41 | 658659.3.peg.1663 and 658659.3.peg.1668 | -
15-methyl-3-oxo-hexa-decanoyl-ACPNADP+ oxidoreductase | 15-methyl-3-oxo-hexa-decanoyl-ACP + proton + Nicotinamide adenine dinucleotide phosphate - reduced ⇌ 15-methyl-3-hydroxy-hexa-decanoyl-ACP + Nicotinamide adenine dinucleotide phosphate | cytosol | 1.1.1.100 | (658659.3.peg.1667 and 658659.3.peg.2395) or 658659.3.peg.1768 or 658659.3.peg.2207 or 658659.3.peg.2777 or 658659.3.peg.3580 or 658659.3.peg.535 | -
15-methyl-3-hydroxy-hexa-decanoyl-ACP hydro-lyase | 15-methyl-3-hydroxy-hexa-decanoyl-ACP → 15-methyl-trans-hexa-dec-2-enoyl-ACP + Water | cytosol | 4.2.1.59 | 658659.3.peg.1669 | -
3-oxoacyl-[acyl-carrier-protein] synthase (n-C14:0) | Dodecanoyl-ACP (n-C12:0ACP) + proton + Malonyl-[acyl-carrier protein] → 3-Oxotetradecanoyl-[acyl-carrier protein] + acyl carrier protein + Carbon dioxide | cytosol | 2.3.1.41 | 658659.3.peg.1663 and 658659.3.peg.1668 | -
3-oxoacyl-[acyl-carrier-protein] reductase (n-C14:0) | 3-Oxotetradecanoyl-[acyl-carrier protein] + proton + Nicotinamide adenine dinucleotide phosphate - reduced ⇌ (R)-3-Hydroxytetradecanoyl-[acyl-carrier protein] + Nicotinamide adenine dinucleotide phosphate | cytosol | 1.1.1.100 | (658659.3.peg.1667 and 658659.3.peg.2395) or 658659.3.peg.1768 or 658659.3.peg.2207 or 658659.3.peg.2777 or 658659.3.peg.3580 or 658659.3.peg.535 | -
3-hydroxyacyl-[acyl-carrier-protein] dehydratase (n-C14:0) | (R)-3-Hydroxytetradecanoyl-[acyl-carrier protein] → Water + trans-Tetradec-2-enoyl-[acyl-carrier protein] | cytosol | 4.2.1.59 | 658659.3.peg.1669 | -
3-oxoacyl-[acyl-carrier-protein] synthase (n-C16:0) | proton + Malonyl-[acyl-carrier protein] + Myristoyl-ACP (n-C14:0ACP) → 3-Oxohexadecanoyl-[acyl-carrier protein] + acyl carrier protein + Carbon dioxide | cytosol | 2.3.1.41 | 658659.3.peg.1663 and 658659.3.peg.1668 | -
3-oxoacyl-[acyl-carrier-protein] reductase (n-C16:0) | 3-Oxohexadecanoyl-[acyl-carrier protein] + proton + Nicotinamide adenine dinucleotide phosphate - reduced ⇌ R-3-hydroxypalmitoyl-[acyl-carrier protein] + Nicotinamide adenine dinucleotide phosphate | cytosol | 1.1.1.100 | (658659.3.peg.1667 and 658659.3.peg.2395) or 658659.3.peg.1768 or 658659.3.peg.2207 or 658659.3.peg.2777 or 658659.3.peg.3580 or 658659.3.peg.535 | -
3-hydroxyacyl-[acyl-carrier-protein] dehydratase (n-C16:0) | R-3-hydroxypalmitoyl-[acyl-carrier protein] → Water + trans-Hexadec-2-enoyl-[acyl-carrier protein] | cytosol | 4.2.1.59 | 658659.3.peg.1669 | -
3-oxoacyl-[acyl-carrier-protein] synthase (n-C18:0) | proton + Malonyl-[acyl-carrier protein] + Palmitoyl-ACP (n-C16:0ACP) → 3-Oxooctadecanoyl-[acyl-carrier protein] + acyl carrier protein + Carbon dioxide | cytosol | 2.3.1.41 | 658659.3.peg.1663 and 658659.3.peg.1668 | -
3-oxoacyl-[acyl-carrier-protein] reductase (n-C18:0) | 3-Oxooctadecanoyl-[acyl-carrier protein] + proton + Nicotinamide adenine dinucleotide phosphate - reduced ⇌ (R)-3-Hydroxyoctadecanoyl-[acyl-carrier protein] + Nicotinamide adenine dinucleotide phosphate | cytosol | 1.1.1.100 | (658659.3.peg.1667 and 658659.3.peg.2395) or 658659.3.peg.1768 or 658659.3.peg.2207 or 658659.3.peg.2777 or 658659.3.peg.3580 or 658659.3.peg.535 | -
3-hydroxyacyl-[acyl-carrier-protein] dehydratase (n-C18:0) | (R)-3-Hydroxyoctadecanoyl-[acyl-carrier protein] → Water + trans-octadec-2-enoyl-[acyl-carrier protein] | cytosol | 4.2.1.59 | 658659.3.peg.1669 | -
2-methylpropionyl-ACPmalonyl-[acyl-carrier-protein] C-acyltransferase (decarboxylating) | 2-methylpropionyl-ACP,isobutyryl-ACP + proton + Malonyl-[acyl-carrier protein] → 4-methyl-3-oxo-pentanoyl-ACP + acyl carrier protein + Carbon dioxide | cytosol | 2.3.1.41 | 658659.3.peg.1663 and 658659.3.peg.1668 | -
4-methyl-3-oxo-pentanoyl-ACPNADP+ oxidoreductase | 4-methyl-3-oxo-pentanoyl-ACP + proton + Nicotinamide adenine dinucleotide phosphate - reduced ⇌ 4-methyl-3-hydroxy-pentanoyl-ACP + Nicotinamide adenine dinucleotide phosphate | cytosol | 1.1.1.100 | (658659.3.peg.1667 and 658659.3.peg.2395) or 658659.3.peg.1768 or 658659.3.peg.2207 or 658659.3.peg.2777 or 658659.3.peg.3580 or 658659.3.peg.535 | -
4-methyl-3-hydroxy-pentanoyl-ACP hydro-lyase | 4-methyl-3-hydroxy-pentanoyl-ACP → 4-methyl-trans-pent-2-enoyl-ACP + Water | cytosol | 4.2.1.59 | 658659.3.peg.1669 | -
3-methylbutanoyl-ACPmalonyl-[acyl-carrier-protein] C-acyltransferase (decarboxylating) | 3-methylbutanoyl-ACP,isovaleryl-ACP + proton + Malonyl-[acyl-carrier protein] → 5-methyl-3-oxo-hexanoyl-ACP + acyl carrier protein + Carbon dioxide | cytosol | 2.3.1.41 | 658659.3.peg.1663 and 658659.3.peg.1668 | -
5-methyl-3-oxo-hexanoyl-ACPNADP+ oxidoreductase | 5-methyl-3-oxo-hexanoyl-ACP + proton + Nicotinamide adenine dinucleotide phosphate - reduced ⇌ 5-methyl-3-hydroxy-hexanoyl-ACP + Nicotinamide adenine dinucleotide phosphate | cytosol | 1.1.1.100 | (658659.3.peg.1667 and 658659.3.peg.2395) or 658659.3.peg.1768 or 658659.3.peg.2207 or 658659.3.peg.2777 or 658659.3.peg.3580 or 658659.3.peg.535 | -
5-methyl-3-hydroxy-hexanoyl-ACP hydro-lyase | 5-methyl-3-hydroxy-hexanoyl-ACP → 5-methyl-trans-hex-2-enoyl-ACP + Water | cytosol | 4.2.1.59 | 658659.3.peg.1669 | -
4-methyl-3-oxo-hexanoyl-ACPmalonyl-[acyl-carrier-protein] C-acyltransferase (decarboxylating) | 2-methylbutanoyl-ACP,2-methylbutyryl-ACP + proton + Malonyl-[acyl-carrier protein] → 4-methyl-3-oxo-hexanoyl-ACP + acyl carrier protein + Carbon dioxide | cytosol | 2.3.1.41 | 658659.3.peg.1663 and 658659.3.peg.1668 | -
4-methyl-3-oxo-hexanoyl-ACPNADP+ oxidoreductase | 4-methyl-3-oxo-hexanoyl-ACP + proton + Nicotinamide adenine dinucleotide phosphate - reduced ⇌ 4-methyl-3-hydroxy-hexanoyl-ACP + Nicotinamide adenine dinucleotide phosphate | cytosol | 1.1.1.100 | (658659.3.peg.1667 and 658659.3.peg.2395) or 658659.3.peg.1768 or 658659.3.peg.2207 or 658659.3.peg.2777 or 658659.3.peg.3580 or 658659.3.peg.535 | -
4-methyl-3-hydroxy-hexanoyl-ACP hydro-lyase | 4-methyl-3-hydroxy-hexanoyl-ACP → 4-methyl-trans-hex-2-enoyl-ACP + Water | cytosol | 4.2.1.59 | 658659.3.peg.1669 | -
4-methyl-pentanoyl-ACPmalonyl-[acyl-carrier-protein] C-acyltransferase (decarboxylating) | 4-methyl-pentanoyl-ACP + proton + Malonyl-[acyl-carrier protein] → 6-methyl-3-oxo-heptanoyl-ACP + acyl carrier protein + Carbon dioxide | cytosol | 2.3.1.41 | 658659.3.peg.1663 and 658659.3.peg.1668 | -
6-methyl-3-oxo-heptanoyl-ACPNADP+ oxidoreductase | 6-methyl-3-oxo-heptanoyl-ACP + proton + Nicotinamide adenine dinucleotide phosphate - reduced ⇌ 6-methyl-3-hydroxy-heptanoyl-ACP + Nicotinamide adenine dinucleotide phosphate | cytosol | 1.1.1.100 | (658659.3.peg.1667 and 658659.3.peg.2395) or 658659.3.peg.1768 or 658659.3.peg.2207 or 658659.3.peg.2777 or 658659.3.peg.3580 or 658659.3.peg.535 | -
6-methyl-3-hydroxy-heptanoyl-ACP hydro-lyase | 6-methyl-3-hydroxy-heptanoyl-ACP → 6-methyl-trans-hept-2-enoyl-ACP + Water | cytosol | 4.2.1.59 | 658659.3.peg.1669 | -
4-methyl-hexanoyl-ACPmalonyl-[acyl-carrier-protein] C-acyltransferase (decarboxylating) | 4-methyl-hexanoyl-ACP + proton + Malonyl-[acyl-carrier protein] → 6-methyl-3-oxo-octanoyl-ACP + acyl carrier protein + Carbon dioxide | cytosol | 2.3.1.41 | 658659.3.peg.1663 and 658659.3.peg.1668 | -
6-methyl-3-oxo-octanoyl-ACPNADP+ oxidoreductase | 6-methyl-3-oxo-octanoyl-ACP + proton + Nicotinamide adenine dinucleotide phosphate - reduced ⇌ 6-methyl-3-hydroxy-octanoyl-ACP + Nicotinamide adenine dinucleotide phosphate | cytosol | 1.1.1.100 | (658659.3.peg.1667 and 658659.3.peg.2395) or 658659.3.peg.1768 or 658659.3.peg.2207 or 658659.3.peg.2777 or 658659.3.peg.3580 or 658659.3.peg.535 | -
6-methyl-3-hydroxy-octanoyl-ACP hydro-lyase | 6-methyl-3-hydroxy-octanoyl-ACP → 6-methyl-trans-oct-2-enoyl-ACP + Water | cytosol | 4.2.1.59 | 658659.3.peg.1669 | -
5-methyl-hexanoyl-ACPmalonyl-[acyl-carrier-protein] C-acyltransferase (decarboxylating) | 5-methyl-hexanoyl-ACP + proton + Malonyl-[acyl-carrier protein] → 7-methyl-3-oxo-octanoyl-ACP + acyl carrier protein + Carbon dioxide | cytosol | 2.3.1.41 | 658659.3.peg.1663 and 658659.3.peg.1668 | -
7-methyl-3-oxo-octanoyl-ACPNADP+ oxidoreductase | 7-methyl-3-oxo-octanoyl-ACP + proton + Nicotinamide adenine dinucleotide phosphate - reduced ⇌ 7-methyl-3-hydroxy-octanoyl-ACP + Nicotinamide adenine dinucleotide phosphate | cytosol | 1.1.1.100 | (658659.3.peg.1667 and 658659.3.peg.2395) or 658659.3.peg.1768 or 658659.3.peg.2207 or 658659.3.peg.2777 or 658659.3.peg.3580 or 658659.3.peg.535 | -
7-methyl-3-hydroxy-octanoyl-ACP hydro-lyase | 7-methyl-3-hydroxy-octanoyl-ACP → 7-methyl-trans-oct-2-enoyl-ACP + Water | cytosol | 4.2.1.59 | 658659.3.peg.1669 | -
3-oxoacyl-[acyl-carrier-protein] synthase (n-C6:0) | Butyryl-ACP (n-C4:0ACP) + proton + Malonyl-[acyl-carrier protein] → 3-Oxohexanoyl-[acyl-carrier protein] + acyl carrier protein + Carbon dioxide | cytosol | 2.3.1.41 | 658659.3.peg.1663 and 658659.3.peg.1668 | -
3-oxoacyl-[acyl-carrier-protein] reductase (n-C6:0) | 3-Oxohexanoyl-[acyl-carrier protein] + proton + Nicotinamide adenine dinucleotide phosphate - reduced ⇌ (R)-3-Hydroxyhexanoyl-[acyl-carrier protein] + Nicotinamide adenine dinucleotide phosphate | cytosol | 1.1.1.100 | (658659.3.peg.1667 and 658659.3.peg.2395) or 658659.3.peg.1768 or 658659.3.peg.2207 or 658659.3.peg.2777 or 658659.3.peg.3580 or 658659.3.peg.535 | -
3-hydroxyacyl-[acyl-carrier-protein] dehydratase (n-C6:0) | (R)-3-Hydroxyhexanoyl-[acyl-carrier protein] → Water + trans-Hex-2-enoyl-[acyl-carrier protein] | cytosol | 4.2.1.59 | 658659.3.peg.1669 | -
6-methyl-heptanoyl-ACPmalonyl-[acyl-carrier-protein] C-acyltransferase (decarboxylating) | 6-methyl-heptanoyl-ACP + proton + Malonyl-[acyl-carrier protein] → 8-methyl-3-oxo-nonanoyl-ACP + acyl carrier protein + Carbon dioxide | cytosol | 2.3.1.41 | 658659.3.peg.1663 and 658659.3.peg.1668 | -
8-methyl-3-oxo-nonanoyl-ACPNADP+ oxidoreductase | 8-methyl-3-oxo-nonanoyl-ACP + proton + Nicotinamide adenine dinucleotide phosphate - reduced ⇌ 8-methyl-3-hydroxy-nonanoyl-ACP + Nicotinamide adenine dinucleotide phosphate | cytosol | 1.1.1.100 | (658659.3.peg.1667 and 658659.3.peg.2395) or 658659.3.peg.1768 or 658659.3.peg.2207 or 658659.3.peg.2777 or 658659.3.peg.3580 or 658659.3.peg.535 | -
8-methyl-3-hydroxy-nonanoyl-ACP hydro-lyase | 8-methyl-3-hydroxy-nonanoyl-ACP → 8-methyl-trans-non-2-enoyl-ACP + Water | cytosol | 4.2.1.59 | 658659.3.peg.1669 | -
6-methyl-octanoyl-ACPmalonyl-[acyl-carrier-protein] C-acyltransferase (decarboxylating) | 6-methyl-octanoyl-ACP + proton + Malonyl-[acyl-carrier protein] → 8-methyl-3-oxo-decanoyl-ACP + acyl carrier protein + Carbon dioxide | cytosol | 2.3.1.41 | 658659.3.peg.1663 and 658659.3.peg.1668 | -
8-methyl-3-oxo-decanoyl-ACPNADP+ oxidoreductase | 8-methyl-3-oxo-decanoyl-ACP + proton + Nicotinamide adenine dinucleotide phosphate - reduced ⇌ 8-methyl-3-hydroxy-decanoyl-ACP + Nicotinamide adenine dinucleotide phosphate | cytosol | 1.1.1.100 | (658659.3.peg.1667 and 658659.3.peg.2395) or 658659.3.peg.1768 or 658659.3.peg.2207 or 658659.3.peg.2777 or 658659.3.peg.3580 or 658659.3.peg.535 | -
8-methyl-3-hydroxy-decanoyl-ACP hydro-lyase | 8-methyl-3-hydroxy-decanoyl-ACP → 8-methyl-trans-dec-2-enoyl-ACP + Water | cytosol | 4.2.1.59 | 658659.3.peg.1669 | -
7-methyl-octanoyl-ACPmalonyl-[acyl-carrier-protein] C-acyltransferase (decarboxylating) | 7-methyl-octanoyl-ACP + proton + Malonyl-[acyl-carrier protein] → 9-methyl-3-oxo-decanoyl-ACP + acyl carrier protein + Carbon dioxide | cytosol | 2.3.1.41 | 658659.3.peg.1663 and 658659.3.peg.1668 | -
9-methyl-3-oxo-decanoyl-ACPNADP+ oxidoreductase | 9-methyl-3-oxo-decanoyl-ACP + proton + Nicotinamide adenine dinucleotide phosphate - reduced ⇌ 9-methyl-3-hydroxy-decanoyl-ACP + Nicotinamide adenine dinucleotide phosphate | cytosol | 1.1.1.100 | (658659.3.peg.1667 and 658659.3.peg.2395) or 658659.3.peg.1768 or 658659.3.peg.2207 or 658659.3.peg.2777 or 658659.3.peg.3580 or 658659.3.peg.535 | -
9-methyl-3-hydroxy-decanoyl-ACP hydro-lyase | 9-methyl-3-hydroxy-decanoyl-ACP → 9-methyl-trans-dec-2-enoyl-ACP + Water | cytosol | 4.2.1.59 | 658659.3.peg.1669 | -
3-oxoacyl-[acyl-carrier-protein] synthase (n-C8:0) | proton + Hexanoyl-ACP (n-C6:0ACP) + Malonyl-[acyl-carrier protein] → 3-Oxooctanoyl-[acyl-carrier protein] + acyl carrier protein + Carbon dioxide | cytosol | 2.3.1.41 | 658659.3.peg.1663 and 658659.3.peg.1668 | -
3-oxoacyl-[acyl-carrier-protein] reductase (n-C8:0) | 3-Oxooctanoyl-[acyl-carrier protein] + proton + Nicotinamide adenine dinucleotide phosphate - reduced ⇌ (R)-3-Hydroxyoctanoyl-[acyl-carrier protein] + Nicotinamide adenine dinucleotide phosphate | cytosol | 1.1.1.100 | (658659.3.peg.1667 and 658659.3.peg.2395) or 658659.3.peg.1768 or 658659.3.peg.2207 or 658659.3.peg.2777 or 658659.3.peg.3580 or 658659.3.peg.535 | -
3-hydroxyacyl-[acyl-carrier-protein] dehydratase (n-C8:0) | (R)-3-Hydroxyoctanoyl-[acyl-carrier protein] → Water + trans-Oct-2-enoyl-[acyl-carrier protein] | cytosol | 4.2.1.59 | 658659.3.peg.1669 | -
8-methyl-decanoyl-ACPmalonyl-[acyl-carrier-protein] C-acyltransferase (decarboxylating) | 8-methyl-decanoyl-ACP + proton + Malonyl-[acyl-carrier protein] → 10-methyl-3-oxo-dodecanoyl-ACP + acyl carrier protein + Carbon dioxide | cytosol | 2.3.1.41 | 658659.3.peg.1663 and 658659.3.peg.1668 | -
10-methyl-3-oxo-dodecanoyl-ACPNADP+ oxidoreductase | 10-methyl-3-oxo-dodecanoyl-ACP + proton + Nicotinamide adenine dinucleotide phosphate - reduced ⇌ 10-methyl-3-hydroxy-dodecanoyl-ACP + Nicotinamide adenine dinucleotide phosphate | cytosol | 1.1.1.100 | (658659.3.peg.1667 and 658659.3.peg.2395) or 658659.3.peg.1768 or 658659.3.peg.2207 or 658659.3.peg.2777 or 658659.3.peg.3580 or 658659.3.peg.535 | -
10-methyl-3-hydroxy-dodecanoyl-ACP hydro-lyase | 10-methyl-3-hydroxy-dodecanoyl-ACP → 10-methyl-trans-dodec-2-enoyl-ACP + Water | cytosol | 4.2.1.59 | 658659.3.peg.1669 | -
8-methyl-nonanoyl-ACPmalonyl-[acyl-carrier-protein] C-acyltransferase (decarboxylating) | 8-methyl-nonanoyl-ACP + proton + Malonyl-[acyl-carrier protein] → 10-methyl-3-oxo-undecanoyl-ACP + acyl carrier protein + Carbon dioxide | cytosol | 2.3.1.41 | 658659.3.peg.1663 and 658659.3.peg.1668 | -
10-methyl-3-oxo-undecanoyl-ACPNADP+ oxidoreductase | 10-methyl-3-oxo-undecanoyl-ACP + proton + Nicotinamide adenine dinucleotide phosphate - reduced ⇌ 10-methyl-3-hydroxy-undecanoyl-ACP + Nicotinamide adenine dinucleotide phosphate | cytosol | 1.1.1.100 | (658659.3.peg.1667 and 658659.3.peg.2395) or 658659.3.peg.1768 or 658659.3.peg.2207 or 658659.3.peg.2777 or 658659.3.peg.3580 or 658659.3.peg.535 | -
10-methyl-3-hydroxy-undecanoyl-ACP hydro-lyase | 10-methyl-3-hydroxy-undecanoyl-ACP → 10-methyl-trans-undec-2-enoyl-ACP + Water | cytosol | 4.2.1.59 | 658659.3.peg.1669 | -
9-methyl-decanoyl-ACPmalonyl-[acyl-carrier-protein] C-acyltransferase (decarboxylating) | 9-methyl-decanoyl-ACP + proton + Malonyl-[acyl-carrier protein] → 11-methyl-3-oxo-dodecanoyl-ACP + acyl carrier protein + Carbon dioxide | cytosol | 2.3.1.41 | 658659.3.peg.1663 and 658659.3.peg.1668 | -
11-methyl-3-oxo-dodecanoyl-ACPNADP+ oxidoreductase | 11-methyl-3-oxo-dodecanoyl-ACP + proton + Nicotinamide adenine dinucleotide phosphate - reduced ⇌ 11-methyl-3-hydroxy-dodecanoyl-ACP + Nicotinamide adenine dinucleotide phosphate | cytosol | 1.1.1.100 | (658659.3.peg.1667 and 658659.3.peg.2395) or 658659.3.peg.1768 or 658659.3.peg.2207 or 658659.3.peg.2777 or 658659.3.peg.3580 or 658659.3.peg.535 | -
11-methyl-3-hydroxy-dodecanoyl-ACP hydro-lyase | 11-methyl-3-hydroxy-dodecanoyl-ACP → 11-methyl-trans-dodec-2-enoyl-ACP + Water | cytosol | 4.2.1.59 | 658659.3.peg.1669 | -
3-hydroxyacyl-CoA ((R)-3-hydroxybutanoyl-CoA) | (R)-3-hydroxybutanoyl-CoA(4-) ⇌ crotonoyl-CoA(4-) + Water | cytosol | 4.2.1.55 | 658659.3.peg.2150 | -
3-hydroxyacyl-CoA dehydratase (3-hydroxybutanoyl-CoA) | (S)-3-hydroxybutanoyl-CoA(4-) ⇌ crotonoyl-CoA(4-) + Water | cytosol | 4.2.1.17 | - | -
3-hydroxyacyl-CoA dehydrogenase (acetoacetyl-CoA) | Acetoacetyl-CoA + proton + Nicotinamide adenine dinucleotide - reduced ⇌ (S)-3-hydroxybutanoyl-CoA(4-) + Nicotinamide adenine dinucleotide | cytosol | 1.1.1.35 | - | -
beta-ketoacyl-ACP synthase | Acetyl-ACP + proton + Malonyl-[acyl-carrier protein] → acyl carrier protein + Acetoacetyl-ACP + Carbon dioxide | cytosol | 2.3.1.41 | 658659.3.peg.1663 and 658659.3.peg.1668 | -
3-oxoacyl-[acyl-carrier-protein] reductase (n-C4:0) | Acetoacetyl-ACP + proton + Nicotinamide adenine dinucleotide phosphate - reduced ⇌ (3R)-3-Hydroxyacyl-[acyl-carrier protein] + Nicotinamide adenine dinucleotide phosphate | cytosol | 1.1.1.100 | (658659.3.peg.1667 and 658659.3.peg.2395) or 658659.3.peg.1768 or 658659.3.peg.2207 or 658659.3.peg.2777 or 658659.3.peg.3580 or 658659.3.peg.535 | -
3-hydroxyacyl-[acyl-carrier-protein] dehydratase (n-C4:0) | (3R)-3-Hydroxyacyl-[acyl-carrier protein] → But-2-enoyl-[acyl-carrier protein] + Water | cytosol | 4.2.1.59 | 658659.3.peg.1669 | -

Genes: 658659.3.peg.1669, 658659.3.peg.1667, 658659.3.peg.2395, 658659.3.peg.1768, 658659.3.peg.2207, 658659.3.peg.2777, 658659.3.peg.3580, 658659.3.peg.535, 658659.3.peg.1663, 658659.3.peg.1668, 658659.3.peg.2150